One subsystem of AGORA2 Bacillus thuringiensis serovar berliner ATCC 10792, a genome-scale metabolic model of Bacillus thuringiensis serovar berliner ATCC 10792, version 2.01: 23 reactions and 9 genes.

reaction | equation | compartment | EC | gene rule | PMID
Alpha-Amylase, Extracellular (Strch1 -> Strch2) | 8 H2O + starch, structure 1 (1,6-{7[1,4-Glc], 4[1,4-Glc]}) => 8 D-glucose + starch, structure 2 (1,6-{2[1,4-Glc], [1,4-Glc]}) | extracellular space | - | - | -
Oligo-1, 6-Glucosidase (Strch2 ->Strch3), Extracellular | H2O + starch, structure 2 (1,6-{2[1,4-Glc], [1,4-Glc]}) => D-glucose + Maltose | extracellular space | - | - | -
Alpha-Amylase, Extracellular (Glygn2 -> Glygn4) | glycogen, structure 2 (glycogenin-1,6-{7[1,4-Glc], 4[1,4-Glc]}) + 8 H2O => 8 D-glucose + glycogen, structure 4 (glycogenin-1,6-{2[1,4-Glc], [1,4-Glc]}) | extracellular space | - | - | -
Oligo-1, 6-Glucosidase (Glygn4 -> Glygn5), Extracellular | glycogen, structure 4 (glycogenin-1,6-{2[1,4-Glc], [1,4-Glc]}) + H2O => D-glucose + glycogen, structure 5 (glycogenin-2[1,4-Glc]) | extracellular space | - | - | -
Glucoamylase, Extracellular (Glygn5 -> Malt) | glycogen, structure 5 (glycogenin-2[1,4-Glc]) + H2O => Tyr-194 of apo-glycogenin protein (primer for glycogen synthesis) + Maltose | extracellular space | - | - | -
1,4-beta-D-Glucan glucohydrolase | cellobiose + H2O => 2 D-glucose | cytosol | 3.2.1.21 | BTHUR0008_RS17335 | -
beta-glucosidase (methyl-alpha-D-glucoside) | H2O + alpha-Methyl-D-glucoside <=> D-glucose + methanol | cytosol | 3.2.1.21 | BTHUR0008_RS17335 | -
beta-glucosidase | H2O + beta-Methylglucoside <=> D-glucose + methanol | cytosol | 3.2.1.21 | BTHUR0008_RS17335 | -
Maltodextrin glucosidase (dextrin) | Dextrin + 5 H2O => 6 D-glucose | cytosol | 3.2.1.20 | malL | -
glycogen synthase (ADPGlc) | ADP alpha-D-glucoside(2-) => ADP + Glycogen + H+ | cytosol | 2.4.1.21 | glgA | -
glycogen phosphorylase | Glycogen + phosphate => D-Glucose 1-phosphate | cytosol | - | glgP | -
Glucose-1-phosphate cytidylyltransferase (EC 2.7.7.33) | CTP + D-Glucose 1-phosphate + H+ <=> CDPglucose + Diphosphate | cytosol | 2.7.7.33 | rfbF | -
Isomaltose 6-alpha-D-glucanohydrolase | H2O + Isomaltose, Brachiose => 2 D-glucose | cytosol | 3.2.1.10 | malL | -
maltose-6-phosphate hydrolase | H2O + Maltose 6-phosphate => D-Glucose 6-phosphate + D-glucose | cytosol | 3.2.1.122 | - | -
Maltodextrin glucosidase (maltoheptaose) | H2O + maltoheptaose => D-glucose + Maltohexaose | cytosol | 3.2.1.1 | malL | -
Maltodextrin glucosidase (maltohexaose) | H2O + Maltohexaose => D-glucose + maltopentaose | cytosol | 3.2.1.1 | malL | -
Maltodextrin glucosidase (maltopentaose) | H2O + maltopentaose => D-glucose + Maltotetraose | cytosol | 3.2.1.1 | malL | -
Maltodextrin glucosidase (maltotetraose) | H2O + Maltotetraose => D-glucose + maltotriose | cytosol | 3.2.1.1 | malL | -
Maltodextrin Glucosidase (Maltotriose) | H2O + maltotriose => D-glucose + Maltose | cytosol | 3.2.1.20 | malL | -
4-alpha-D-glucosyltransferase (dephosphorylating), irreversible | Maltose + 2 phosphate => 2 D-Glucose 1-phosphate + H2O | cytosol | 2.7.7.33 | - | -
Alpha-Glucosidase | H2O + Maltose => 2 D-glucose | cytosol | 3.2.1.20 | malL or BTHUR0008_RS01820 | -
maltose O-acetyltransferase | Acetyl-CoA + Maltose <=> Acetyl-maltose + CoA | cytosol | 2.3.1.79 | BTHUR0008_RS22345 or BTHUR0008_RS15400 | -
trehalose-6-phosphate hydrolase | H2O + alpha,alpha-Trehalose 6-phosphate => D-Glucose 6-phosphate + D-glucose | cytosol | 3.2.1.93 | treC | -

Subsystem: Starch and sucrose metabolism